bin_023 (David-Lee86/min-com-choc): pyruvate fermentation to acetate IV
Organism: an organism or community that the file does not name
3 reactions and 5 genes.

reaction | equation | compartment | EC | gene rule | PMID
PYRUVFORMLY-RXN: Acetyl-CoA:formate C-acetyltransferase | pyruvate + CoA => formate + acetyl-CoA | cytosol | - | - | -
PHOSACETYLTRANS-RXN: Acetyl-CoA:orthophosphate acetyltransferase | phosphate + acetyl-CoA => acetyl phosphate + CoA | cytosol | - | (bin_023_contig60_3_551_+) or (bin_023_contig60_1169_1417_+) or (bin_023_contig60_729_1136_+) | -
ACETATEKIN-RXN: acetate kinase | ATP + acetate <=> ADP + acetyl phosphate | cytosol | - | (bin_023_contig55_84568_84963_+) or (bin_023_contig55_85029_85736_+) | -

Genes: bin_023_contig55_84568_84963_+, bin_023_contig55_85029_85736_+, bin_023_contig60_3_551_+, bin_023_contig60_1169_1417_+, bin_023_contig60_729_1136_+